KBase model GCF_000444875.1: Glycolysis / Gluconeogenesis
Organism: Streptomyces collinus Tu 365
21 reactions and 37 genes.
The model file names no subsystems; reactions are grouped by the subsystem or pathway that their identifiers have in BiGG, VMH, KEGG or MetaCyc, so a group may be only a fragment of its pathway.

1. ATP:pyruvate 2-O-phosphotransferase (rxn00148_c0), EC 2.7.1.40
   ATP + Pyruvate <-> ADP + Phosphoenolpyruvate + H+  (cytosol)
   Genes: B446_RS25515 and B446_RS10455
   KEGG R00200

2. 2-phospho-D-glycerate hydro-lyase (phosphoenolpyruvate-forming) (rxn00459_c0), EC 4.2.1.11
   2-Phospho-D-glycerate <-> H2O + Phosphoenolpyruvate  (cytosol)
   Genes: B446_RS16060
   KEGG R00658

3. Salicin 6-phosphate glucohydrolase (rxn03482_c0), EC 3.2.1.86
   H2O + Salicin-6P -> beta-D-Glucose 6-phosphate + Saligenin  (cytosol)
   Genes: B446_RS30545
   KEGG R05134

4. beta-D-Glucose 6-phosphate ketol-isomerase (rxn02380_c0), EC 5.3.1.9
   beta-D-Glucose 6-phosphate <-> D-fructose-6-phosphate  (cytosol)
   Genes: B446_RS10065 and B446_RS30505
   KEGG R03321

5. ATP:beta-D-glucose 6-phosphotransferase (rxn01169_c0), EC 2.7.1.1, 2.7.1.2
   ATP + beta-D-Glucose <-> ADP + H+ + beta-D-Glucose 6-phosphate  (cytosol)
   Genes: B446_RS11100
   KEGG R01600

6. alpha-D-Glucose 6-phosphate ketol-isomerase (rxn01977_c0), EC 5.1.3.15, 5.3.1.9
   D-glucose-6-phosphate <-> beta-D-Glucose 6-phosphate  (cytosol)
   Genes: B446_RS10065 and B446_RS30505
   KEGG R02739

7. GTP:oxaloacetate carboxy-lyase (adding GTP;phosphoenolpyruvate-forming) (rxn00305_c0), EC 4.1.1.32
   Oxaloacetate + GTP -> CO2 + GDP + Phosphoenolpyruvate  (cytosol)
   Genes: B446_RS23425
   KEGG R00431

8. Arbutin 6-phosphate glucohydrolase (rxn03481_c0), EC 3.2.1.86
   H2O + Arbutin-6P -> Quinol + beta-D-Glucose 6-phosphate  (cytosol)
   Genes: B446_RS30545
   KEGG R05133

9. 2-Phospho-D-glycerate 2,3-phosphomutase (rxn01106_c0), EC 5.4.2.1, 5.4.2.11, 5.4.2.12
   2-Phospho-D-glycerate <-> 3-Phosphoglycerate  (cytosol)
   Genes: B446_RS17815
   KEGG R01518

10. ATP:3-phospho-D-glycerate 1-phosphotransferase (rxn01100_c0), EC 2.7.2.3
   ATP + 3-Phosphoglycerate <-> ADP + 1,3-Bisphospho-D-glycerate  (cytosol)
   Genes: B446_RS10085
   KEGG R01512

11. D-Glyceraldehyde-3-phosphate:NAD+ oxidoreductase(phosphorylating) (rxn00781_c0), EC 1.2.1.12, 1.2.1.59
   NAD + Phosphate + Glyceraldehyde3-phosphate <-> NADH + H+ + 1,3-Bisphospho-D-glycerate  (cytosol)
   Genes: B446_RS29755 and B446_RS05120 and B446_RS10090
   KEGG R01061

12. 3-Phospho-D-glyceroyl phosphate phosphohydrolase (rxn01103_c0), EC 3.6.1.7
   H2O + 1,3-Bisphospho-D-glycerate -> Phosphate + H+ + 3-Phosphoglycerate  (cytosol)
   Genes: B446_RS26335
   KEGG R01515

13. D-Glyceraldehyde-3-phosphate:NADP+ oxidoreductase(phosphorylating) (rxn00782_c0), EC 1.2.1.13, 1.2.1.59
   NADPH + H+ + 1,3-Bisphospho-D-glycerate -> NADP + Phosphate + Glyceraldehyde3-phosphate  (cytosol)
   Genes: B446_RS03790
   KEGG R01063

14. D-glyceraldehyde-3-phosphate aldose-ketose-isomerase (rxn00747_c0), EC 5.3.1.1
   Glyceraldehyde3-phosphate <-> Glycerone-phosphate  (cytosol)
   Genes: B446_RS10080
   KEGG R01015

15. Ethanol:NAD+ oxidoreductase (rxn00543_c0), EC 1.1.1.1, 1.1.1.71
   NAD + Ethanol <-> NADH + H+ + Acetaldehyde  (cytosol)
   Genes: B446_RS14440 and B446_RS23285 and B446_RS08815 and B446_RS33010
   KEGG R00754

16. Acetaldehyde:NAD+ oxidoreductase (rxn00506_c0), EC 1.2.1.3, 1.2.1.5
   H2O + NAD + Acetaldehyde -> NADH + Acetate + 2 H+  (cytosol)
   Genes: B446_RS05925 and B446_RS16885 and B446_RS22560 and B446_RS05235 and B446_RS23155 and B446_RS23150
   KEGG R00710

17. Acetate:CoA ligase (AMP-forming) (rxn00175_c0), EC 6.2.1.1
   ATP + CoA + Acetate <-> PPi + AMP + Acetyl-CoA + H+  (cytosol)
   Genes: B446_RS20495 and B446_RS29210
   KEGG R00235

18. alpha-D-Glucose 1-phosphate 1,6-phosphomutase (rxn00704_c0), EC 5.4.2.2, 5.4.2.5
   Glucose-1-phosphate <-> D-glucose-6-phosphate  (cytosol)
   Genes: B446_RS03675
   KEGG R08639

19. D-glucose 1-epimerase (rxn01171_c0), EC 5.1.3.3
   D-Glucose <-> beta-D-Glucose  (cytosol)
   Genes: B446_RS12525 and B446_RS12445
   KEGG R01602

20. 2-(alpha-Hydroxyethyl)thiamine diphosphate:lipoamide (rxn02342_c0), EC 1.2.4.1
   Lipoamide + 2-Hydroxyethyl-ThPP <-> TPP + S-Acetyldihydrolipoamide  (cytosol)
   Genes: (B446_RS12355 and B446_RS11395) or (B446_RS19540 and B446_RS19545)
   KEGG R03270

21. pyruvate:thiamin diphosphate acetaldehydetransferase (decarboxylating) (rxn00011_c0), EC 1.2.4.1, 2.2.1.6, 4.1.1.1
   Pyruvate + TPP + H+ -> CO2 + 2-Hydroxyethyl-ThPP  (cytosol)
   Genes: (B446_RS25950 and B446_RS25955) or (B446_RS12355 and B446_RS11395) or (B446_RS19540 and B446_RS19545)
   KEGG R00014

Genes: B446_RS12355, B446_RS11395, B446_RS19540, B446_RS19545, B446_RS25515, B446_RS10455, B446_RS30545, B446_RS29755, B446_RS05120, B446_RS10090, B446_RS05925, B446_RS16885, B446_RS22560, B446_RS05235, B446_RS23155, B446_RS23150, B446_RS23425, B446_RS10065, B446_RS30505, B446_RS10080, B446_RS11100, B446_RS10085, B446_RS17815, B446_RS26335, B446_RS14440, B446_RS23285, B446_RS08815, B446_RS33010, B446_RS25950, B446_RS25955, B446_RS16060, B446_RS20495, B446_RS29210, B446_RS03790, B446_RS03675, B446_RS12525, B446_RS12445